774.13 (emmamglass/PATHGENN): Glycerophospholipid metabolism
Organism: Bartonella bacilliformis
12 reactions and 9 genes.
The model file names no subsystems; reactions are grouped by the subsystem or pathway that their identifiers have in BiGG, VMH, KEGG or MetaCyc, so a group may be only a fragment of its pathway.
The model names genes by KEGG entries, such as bbk:BARBAKC583_0345. These are probably homologs, not this organism's own genes.

1. Glycerophosphodiester phosphodiesterase (Glycerophosphoethanolamine) (rxn29959_c), EC 3.1.4.2, 3.1.4.46
   Glycerophosphoethanolamine + H2O => H+ + Glycerol-3-phosphate + Aminoethanol  (cytosol)
   Genes: bbk:BARBAKC583_0345

2. 1.1.1.8-RXN (rxn37873_c), EC 1.1.1.94
   Glycerol-3-phosphate + NAD <=> Glycerone-phosphate + NADH + H+  (cytosol)
   Genes: bbk:BARBAKC583_1191

3. Glycerol-3-Phosphate Dehydrogenase (Nad(P)+)-(Nadp) (rxn31786_c), EC 1.1.1.94
   NADP + Glycerol-3-phosphate <=> NADPH + H+ + Glycerone-phosphate  (cytosol)
   Genes: bbk:BARBAKC583_1191

4. Ethanolamine Ammonia-Lyase (Acetaldehyde-Forming) (rxn00539_c), EC 4.3.1.7
   Aminoethanol => NH3 + Acetaldehyde  (cytosol)
   Genes: tjr:TherJR_0036

5. Phosphatidylethanolamine phosphatidohydrolase (rxn06086_c), EC 3.1.4.4
   H2O + Phosphatidylethanolamine <=> H+ + Aminoethanol + 1,2-diacyl-sn-glycerol 3-phosphate  (cytosol)
   Genes: pve:UC34_13150

6. CTP:phosphatidate cytidyltransferase (rxn06043_c), EC 2.7.7.41
   CTP + 1,2-diacyl-sn-glycerol 3-phosphate <=> PPi + CDP-diacylglycerol  (cytosol)
   Genes: bbk:BARBAKC583_0587

7. Cdp-Diacylglycerol:Phosphatidylglycerol 3-Phosphatidyltransferase (rxn06081_c), EC 2.7.8.-
   CDP-diacylglycerol + Phosphatidylglycerol <=> Cardiolipin + CMP + H+  (cytosol)
   Genes: bbk:BARBAKC583_0515

8. cardiolipin synthase (rxn07267_c), EC 2.7.8.-
   2 Phosphatidylglycerol <=> Glycerol + Cardiolipin  (cytosol)
   Genes: srh:BAY15_0128

9. CDP-diacylglycerol:choline O-phosphatidyltransferase (rxn06971_c), EC 2.7.8.24
   Choline + CDP-diacylglycerol <=> CMP + H+ + Lecithin  (cytosol)
   Genes: bbk:BARBAKC583_0817

10. Phosphatidylcholine phosphatidohydrolase (rxn05963_c), EC 3.1.4.4
   Lecithin + H2O <=> H+ + Choline + 1,2-diacyl-sn-glycerol 3-phosphate  (cytosol)
   Genes: pve:UC34_13150

11. Sn-Glycero-3-Phosphocholine Glycerophosphohydrolase (rxn33398_c), EC 3.1.4.2, 3.1.4.46
   Glycerophosphocholine + H2O => Choline + H+ + Glycerol-3-phosphate  (cytosol)
   Genes: bbk:BARBAKC583_0345

12. Phsophatidyl-L-serine carboxy-lyase (rxn06090_c), EC 4.1.1.65
   ps_BS + H+ <=> Phosphatidylethanolamine + CO2  (cytosol)
   Genes: bbk:BARBAKC583_0483

Genes: bbk:BARBAKC583_1191, bbk:BARBAKC583_0515, tjr:TherJR_0036, bbk:BARBAKC583_0587, bbk:BARBAKC583_0345, bbk:BARBAKC583_0483, pve:UC34_13150, bbk:BARBAKC583_0817, srh:BAY15_0128